AGORA 1.03 Tropheryma whipplei str. Twist: Heme synthesis
Organism: Tropheryma whipplei str. Twist
7 reactions and 6 genes.

1. Ferrochelatase, Cytosol
   Fe2+ + Protoporphyrin => 2 H+ + Protoheme  (cytosol)
   Genes: g.338.peg.579

2. Heme O synthase, EC 2.5.1.-
   Farnesyl diphosphate + H2O + Protoheme => Heme O + Diphosphate  (cytosol)
   Genes: g.338.peg.1

3. Porphobilinogen Synthase, EC 4.2.1.24
   2 5-Amino-4-oxopentanoate => 2 H2O + H+ + Porphobilinogen  (cytosol)
   Genes: g.338.peg.893

4. Hydroxymethylbilane Synthase, EC 2.5.1.61, 4.3.1.8
   H2O + 4 Porphobilinogen => Hydroxymethylbilane + 4 Ammonium  (cytosol)
   Genes: g.338.peg.731

5. Uroporphyrinogen-Iii Synthase, EC 4.2.1.75
   Hydroxymethylbilane => H2O + Uroporphyrinogen III  (cytosol)
   Genes: g.338.peg.634

6. Uroporphyrinogen Decarboxylase (Uroporphyrinogen Iii), EC 4.1.1.37
   4 H+ + Uroporphyrinogen III => 4 CO2 + Coproporphyrinogen III  (cytosol)
   Genes: g.338.peg.108

7. uroporphyrinogen decarboxylase (uroporphyrinogen I)
   UroporphyrinogenI + 4 H+ => 4 CO2 + Coproporphyrinogen I  (cytosol)
   Genes: g.338.peg.108

Genes: g.338.peg.579, g.338.peg.1, g.338.peg.731, g.338.peg.893, g.338.peg.634, g.338.peg.108